One subsystem of AGORA2 Enterococcus faecalis TX4244, a genome-scale metabolic model of Enterococcus faecalis TX4244, version 2.01: 5 reactions and 5 genes.

1. L-ascorbate 6-phosphate lactonase, EC 3.1.1.-
   L-ascorbate-6-phosphate + H2O => 3-keto-L-gulonate-6-phosphate + H+  (cytosol)
   Genes: HMPREF9497_RS06430

2. galactarate dehydratase, EC 4.2.1.42
   D-Galactarate => 5-Dehydro-4-deoxy-D-glucarate + H2O  (cytosol)
   Genes: WP_002356894.1 or HMPREF9497_RS16855

3. glucarate dehydratase, EC 4.2.1.40
   D-glucarate(2-) => 5-Dehydro-4-deoxy-D-glucarate + H2O  (cytosol)
   Genes: WP_002356826.1

4. D-glucarate hydro-lyase, EC 4.2.1.40
   D-glucarate(2-) => 2-Dehydro-3-deoxy-D-glucarate + H2O  (cytosol)
   Genes: WP_002356826.1

5. L-Gulono-1,4-lactone lactonohydrolase
   L-gulono-1,4-lactone + H2O <=> L-gulonate + H+  (cytosol)
   Genes: WP_002356252.1

Genes: HMPREF9497_RS06430, WP_002356894.1, HMPREF9497_RS16855, WP_002356826.1, WP_002356252.1

Subsystem: Ascorbate and aldarate metabolism